One subsystem of Path2Models BMID000000140575, a genome-scale metabolic model of Cryptobacterium curtum (strain ATCC 700683 / DSM 15641 / 12-3): 2 reactions and 4 genes.
The model assigns no subsystems; reactions are grouped by the KEGG pathway of their KEGG reaction, so a group may be only a fragment of its pathway. Arrows are two-way because the pipeline did not curate directions.

- D-xylulose 5-phosphate(2-) <=> D-ribulose 5-phosphate(2-) in the intracellular. D-Ribulose-5-phosphate 3-epimerase (EC 5.1.3.1), encoded by Ccur_06930 or MetaCyc_GH4Z_695_MONOMER.
- H(+) + diphosphate(3-) + UDP-D-glucose(2-) <=> H(+) + UTP (3-) + alpha-D-glucose 1-phosphate(2-) in the intracellular. UTP:alpha-D-glucose-1-phosphate uridylyltransferase (EC 2.7.7.9), encoded by Ccur_05040 or MetaCyc_GH4Z_506_MONOMER.

Subsystem: Pentose and glucuronate interconversions